TCA cycle in an organism or community that the file does not name
Subsystem of SRR9205961.asm1 (Gibbons-Lab/2021_microbiome_course_data), a genome-scale metabolic model of an organism or community that the file does not name. It holds 3 reactions and 5 genes.
The model file names no subsystems; reactions are grouped by the subsystem or pathway that their identifiers have in BiGG, VMH, KEGG or MetaCyc, so a group may be only a fragment of its pathway.

1. 2-oxoglutarate synthase (rev) (OOR3r), EC 1.2.7.3
   2-Oxoglutarate + CoA + Oxidized ferredoxin → H+ + CO2 + Reduced ferredoxin + Succinyl-CoA  (cytosol)
   Genes: k141_66_7 and k141_66_8
   MetaNetX MNXR102196

2. Pyruvate carboxylase (PC), EC 6.4.1.1
   ATP + Bicarbonate + Pyruvate → ADP + H+ + Oxaloacetate + Phosphate  (cytosol)
   Genes: k141_30_39
   Rhea 20844, 20845; KEGG R00344; MetaNetX MNXR102391

3. Pyruvate dehydrogenase (dihydrolipoamide dehydrogenase) reversible (PDHcr), EC 1.8.1.4
   Dihydrolipoamide + NAD+ → H+ + Lipoamide + NADH  (cytosol)
   Genes: k141_37_37 or k141_55_172
   Rhea 33059, 33060; KEGG R01698; MetaNetX MNXR100066

Genes: k141_66_7, k141_66_8, k141_30_39, k141_37_37, k141_55_172